KpSC_pan-metabolic_model_v1 (kelwyres/KpSC-pan-metabolic-model): Murein Biosynthesis
Organism: Klebsiella pneumoniae subsp. pneumoniae MGH 78578
10 reactions and 9 genes.
The model file names no subsystems; reactions are grouped by the subsystem or pathway that their identifiers have in BiGG, VMH, KEGG or MetaCyc, so a group may be only a fragment of its pathway.

1. Murein D,D-carboxypeptidase (murein5p3p) (periplasm) (MDDCP5pp), EC 3.4.16.4
   H2O + Two linked disacharide pentapeptide and tripeptide murein units (uncrosslinked, middle of chain) -> D-Alanine + Two linked disacharide tetrapeptide and tripeptide murein units (uncrosslinked, middle of chain)  (periplasm)
   Genes: dacC [KPN_00871] or dacB [KPN_03592] or dacA [KPN_00664] or dacD [KPN_02468]

2. Murein polymerizing transglycosylase (MPTG)
   2 Undecaprenyl-diphospho-N-acetylmuramoyl-(N-acetylglucosamine)-L-ala-D-glu-meso-2,6-diaminopimeloyl-D-ala-D-ala [cytosol] -> 2 H+ [cytosol] + Two linked disacharide pentapeptide murein units (uncrosslinked, middle of chain) [periplasm] + 2 Undecaprenyl diphosphate [cytosol]
   Genes: mrcB [KPN_00164] or pbpC [KPN_02849] or mrcA [KPN_03767]

3. Murein crosslinking transpeptidase 1A:(A2pm->D-ala) (periplasm) (MCTP1App)
   Two linked disacharide pentapeptide murein units (uncrosslinked, middle of chain) -> D-Alanine + Two disacharide linked murein units, pentapeptide crosslinked tetrapeptide (A2pm->D-ala) (middle of chain)  (periplasm)
   Genes: mrcB [KPN_00164] or mrcA [KPN_03767] or ftsI [KPN_00088] or mrdA [KPN_00667]

4. Murein D,D-carboxypeptidase (murein5px4p) (periplasm) (MDDCP1pp), EC 3.4.16.4
   H2O + Two disacharide linked murein units, pentapeptide crosslinked tetrapeptide (A2pm->D-ala) (middle of chain) -> D-Alanine + Two disacharide linked murein units, tetrapeptide corsslinked tetrapeptide (A2pm->D-ala) (middle of chain)  (periplasm)
   Genes: dacC [KPN_00871] or dacB [KPN_03592] or dacD [KPN_02468] or dacA [KPN_00664]

5. Murein crosslinking transpeptidase 1B:(A2pm->A2pm) (periplasm) (MCTP1Bpp)
   Two linked disacharide pentapeptide murein units (uncrosslinked, middle of chain) -> D-Alanyl-D-alanine + Two disacharide linked murein units, pentapeptide corsslinked tripeptide (A2pm->A2pm) (middle of chain)  (periplasm)
   Genes: mrcB [KPN_00164] or mrcA [KPN_03767]

6. Murein D,D-carboxypeptidase (murein5p5p) (periplasm) (MDDCP3pp), EC 3.4.16.4
   H2O + Two linked disacharide pentapeptide murein units (uncrosslinked, middle of chain) -> D-Alanine + Two linked disacharide pentapeptide and tetrapeptide murein units (uncrosslinked, middle of chain)  (periplasm)
   Genes: dacB [KPN_03592] or dacD [KPN_02468] or dacC [KPN_00871] or dacA [KPN_00664]

7. Murein D,D-carboxypeptidase (murein5p4p) (periplasm) (MDDCP4pp), EC 3.4.16.4
   H2O + Two linked disacharide pentapeptide and tetrapeptide murein units (uncrosslinked, middle of chain) -> D-Alanine + Two linked disacharide tetrapeptide murein units (uncrosslinked, middle of chain)  (periplasm)
   Genes: dacA [KPN_00664] or dacD [KPN_02468] or dacC [KPN_00871] or dacB [KPN_03592]

8. Murein polymerizing transglycosylase 2 (three linked units) (MPTG2)
   Two linked disacharide pentapeptide murein units (uncrosslinked, middle of chain) [periplasm] + Undecaprenyl-diphospho-N-acetylmuramoyl-(N-acetylglucosamine)-L-ala-D-glu-meso-2,6-diaminopimeloyl-D-ala-D-ala [cytosol] -> H+ [cytosol] + Three linked disacharide pentapeptide murein units (uncrosslinked, middle of chain) [periplasm] + Undecaprenyl diphosphate [cytosol]
   Genes: pbpC [KPN_02849] or mrcB [KPN_00164] or mrcA [KPN_03767]

9. Murein crosslinking transpeptidase 1A:(A2pm->D-ala) (periplasm) (MCTP2App)
   Three linked disacharide pentapeptide murein units (uncrosslinked, middle of chain) -> 2 D-Alanine + Three disacharide linked murein units (pentapeptide crosslinked tetrapeptide (A2pm->D-ala) tetrapeptide corsslinked tetrapeptide (A2pm->D-ala)) (middle of chain)  (periplasm)
   Genes: mrcA [KPN_03767] or mrcB [KPN_00164] or ftsI [KPN_00088] or mrdA [KPN_00667]

10. Murein D,D-carboxypeptidase (murein5px4px4p) (periplasm) (MDDCP2pp), EC 3.4.16.4
   H2O + Three disacharide linked murein units (pentapeptide crosslinked tetrapeptide (A2pm->D-ala) tetrapeptide corsslinked tetrapeptide (A2pm->D-ala)) (middle of chain) -> D-Alanine + Three disacharide linked murein units (tetrapeptide crosslinked tetrapeptide (A2pm->D-ala) & tetrapeptide corsslinked tetrapeptide (A2pm->D-ala)) (middle of chain)  (periplasm)
   Genes: dacB [KPN_03592] or dacD [KPN_02468] or dacC [KPN_00871] or dacA [KPN_00664]

Genes: mrcB, mrcA, ftsI, mrdA, dacC, dacB, dacD, dacA, pbpC